Respiration in Mobiluncus curtisii ATCC 43063
Subsystem of AGORA2 Mobiluncus curtisii ATCC 43063, a genome-scale metabolic model of Mobiluncus curtisii ATCC 43063, version 2.01. It holds 20 reactions and 42 genes.
Reactions are grouped by the subsystem they have in other AGORA2 strains.

reaction | equation | compartment | EC | gene rule | PMID
ATPS4: ATP synthase (four protons for one ATP) | ADP [cytoplasm] + 4 H+ [extracellular] + phosphate [cytoplasm] => ATP [cytoplasm] + H2O [cytoplasm] + 3 H+ [cytoplasm] | several | 3.6.3.14 | 548479.6.peg.1064 and 548479.6.peg.1065 and 548479.6.peg.1066 and 548479.6.peg.1067 and 548479.6.peg.1068 and 548479.6.peg.1069 and 548479.6.peg.1070 and 548479.6.peg.1071 | -
CYTBD: cytochrome oxidase bd (ubiquinol-8: 2 protons) | 2 H+ [cytoplasm] + 0.5 O2 [cytoplasm] + Ubiquinol-8 [cytoplasm] => H2O [cytoplasm] + 2 H+ [extracellular] + Ubiquinone-8 [cytoplasm] | several | 1.10.3.14 | 548479.6.1752_17.peg or 548479.6.1753_19.peg | -
FLVRx: flavin reductase (NAD) | H+ + NADH + Riboflavin => NAD+ + Reduced riboflavin | cytoplasm | 1.5.1.36, 1.5.1.41 | g.2215.peg.753 | -
HYD4: hydrogen:ferredoxin oxidoreductase | Reduced ferredoxin => Oxidized ferredoxin + Hydrogen | cytoplasm | 1.12.7.2 | - | -
HYD1: hydrogenase (ubiquinone-8: 2 protons) | Hydrogen [cytoplasm] + 2 H+ [cytoplasm] + Ubiquinone-8 [cytoplasm] => 2 H+ [extracellular] + Ubiquinol-8 [cytoplasm] | several | 1.12.99.6 | (g.2215.peg.1333 and g.2215.peg.1006) or unknown genes and g.2215.peg.900 and unknown genes and g.2215.peg.1583 and unknown gene) | -
HYD2: Hydrogenase (menaquinone8: 2 protons) | Hydrogen [cytoplasm] + 2 H+ [cytoplasm] + Menaquinone 8 [cytoplasm] => 2 H+ [extracellular] + Menaquinol 8 [cytoplasm] | several | 1.12.99.6 | g.2215.peg.1006 and g.2215.peg.1333 | -
CYTBD2: cytochrome oxidase bd (menaquinol-8: 2 protons) | 2 H+ [cytoplasm] + Menaquinol 8 [cytoplasm] + 0.5 O2 [cytoplasm] => H2O [cytoplasm] + 2 H+ [extracellular] + Menaquinone 8 [cytoplasm] | several | 1.10.3.12 | 548479.6.1752_17.peg or 548479.6.1753_19.peg | -
NADH10: NADH dehydrogenase (menaquinone-8 & 0 protons) | H+ + Menaquinone 8 + NADH => Menaquinol 8 + NAD+ | cytoplasm | 1.6.5.3 | g.2215.peg.1212 or g.2215.peg.1525 | -
DMSOR1: Dimethyl sulfoxide reductase (Menaquinol 8) | Dimethyl sulfoxide + Menaquinol 8 => Dimethyl sulfide + H2O + Menaquinone 8 | cytoplasm | 1.8.5.3 | g.2215.peg.1248 and g.2215.peg.1170 and g.2215.peg.1022 | -
DMSORmq: Dimethyl sulfoxide reductase (Menaquinol) | Dimethyl sulfoxide [extracellular] + Menaquinol 8 [cytoplasm] => Dimethyl sulfide [extracellular] + H2O [extracellular] + Menaquinone 8 [cytoplasm] | several | - | 548479.6.987_20.peg or 548479.6.988_18.peg or 548479.6.989_16.peg or 548479.6.990_13.peg | -
NO3R2: Nitrate reductase (Menaquinol-8) | 2 H+ [cytoplasm] + Menaquinol 8 [cytoplasm] + Nitrate [cytoplasm] => H2O [cytoplasm] + 2 H+ [extracellular] + Menaquinone 8 [cytoplasm] + Nitrite [cytoplasm] | several | 1.7.99.4 | 548479.6.1390_1.peg or 548479.6.1391_2.peg or 548479.6.1392_4.peg or 548479.6.1393_3.peg | -
TMAOR1: Trimethylamine N-oxide reductase (menaquinol 8) | H+ + Menaquinol 8 + Trimethylamine N-oxide => H2O + Menaquinone 8 + trimethylamine | cytoplasm | 1.6.6.9 | g.2215.peg.1170 and g.2215.peg.1248 and g.2215.peg.1022 | -
HYD3: Hydrogenase (Demethylmenaquinone-8: 2 protons) | 2-Demethylmenaquinone 8 + Hydrogen => 2-Demethylmenaquinol 8 | cytoplasm | 1.12.99.6 | g.2215.peg.1333 and g.2215.peg.1006 | -
DMSOR2: Dimethyl sulfoxide reductase (Demethylmenaquinol 8) | 2-Demethylmenaquinol 8 + Dimethyl sulfoxide => 2-Demethylmenaquinone 8 + Dimethyl sulfide + H2O | cytoplasm | 1.8.5.3 | g.2215.peg.1248 and g.2215.peg.1170 and g.2215.peg.1022 | -
NADH9: NADH dehydrogenase (demethylmenaquinone-8 & 0 protons) | 2-Demethylmenaquinone 8 + H+ + NADH => 2-Demethylmenaquinol 8 + NAD+ | cytoplasm | 1.6.5.3 | g.2215.peg.1525 or g.2215.peg.1212 | -
DMSORdmq: Dimethyl sulfoxide reductase (2-demethylmenaquinone) | 2-Demethylmenaquinol 8 [cytoplasm] + Dimethyl sulfoxide [extracellular] => 2-Demethylmenaquinone 8 [cytoplasm] + Dimethyl sulfide [extracellular] + H2O [extracellular] | several | - | 548479.6.987_20.peg or 548479.6.988_18.peg or 548479.6.989_16.peg or 548479.6.990_13.peg | -
TMAOR2: Trimethylamine N-oxide reductase (demethylmenaquinol 8) | 2-Demethylmenaquinol 8 + H+ + Trimethylamine N-oxide => 2-Demethylmenaquinone 8 + H2O + trimethylamine | cytoplasm | 1.6.6.9 | g.2215.peg.1022 and g.2215.peg.1248 and g.2215.peg.1170 | -
NADH5: NADH dehydrogenase (ubiquinone-8 ) | H+ + NADH + Ubiquinone-8 => NAD+ + Ubiquinol-8 | cytoplasm | 1.6.5.3 | g.2215.peg.1212 or g.2215.peg.1525 | -
NADH6: NADH dehydrogenase (ubiquinone-8 & 3.5 protons) | 4.5 H+ [cytoplasm] + NADH [cytoplasm] + Ubiquinone-8 [cytoplasm] => 3.5 H+ [extracellular] + NAD+ [cytoplasm] + Ubiquinol-8 [cytoplasm] | several | 1.6.5.3 | g.2215.peg.1425 and g.2215.peg.1569 and g.2215.peg.1592 and g.2215.peg.1307 and g.2215.peg.1584 and g.2215.peg.1434 and g.2215.peg.1123 and g.2215.peg.1350 and g.2215.peg.1201 and g.2215.peg.1013 and g.2215.peg.1033 and g.2215.peg.1506 and g.2215.peg.1764 and g.2215.peg.1673 | -
NO3R1: Nitrate reductase (Ubiquinol-8) | 2 H+ [cytoplasm] + Nitrate [cytoplasm] + Ubiquinol-8 [cytoplasm] => H2O [cytoplasm] + 2 H+ [extracellular] + Nitrite [cytoplasm] + Ubiquinone-8 [cytoplasm] | several | 1.7.99.4 | 548479.6.1390_1.peg or 548479.6.1391_2.peg or 548479.6.1392_4.peg or 548479.6.1393_3.peg | -

Genes: 548479.6.peg.1064, 548479.6.peg.1065, 548479.6.peg.1066, 548479.6.peg.1067, 548479.6.peg.1068, 548479.6.peg.1069, 548479.6.peg.1070, 548479.6.peg.1071, 548479.6.1752_17.peg, 548479.6.1753_19.peg, g.2215.peg.1248, g.2215.peg.1170, g.2215.peg.1022, 548479.6.987_20.peg, 548479.6.988_18.peg, 548479.6.989_16.peg, 548479.6.990_13.peg, g.2215.peg.753, g.2215.peg.1333, g.2215.peg.1006, g.2215.peg.900, g.2215.peg.1583, g.2215.peg.1212, g.2215.peg.1525, g.2215.peg.1425, g.2215.peg.1569, g.2215.peg.1592, g.2215.peg.1307, g.2215.peg.1584, g.2215.peg.1434, g.2215.peg.1123, g.2215.peg.1350, g.2215.peg.1201, g.2215.peg.1013, g.2215.peg.1033, g.2215.peg.1506, g.2215.peg.1764, g.2215.peg.1673, 548479.6.1390_1.peg, 548479.6.1391_2.peg, 548479.6.1392_4.peg, 548479.6.1393_3.peg